# Sulfur cycle - Bacillus anthracis CDC 684
KEGG pathway bah01320
Organism: Bacillus anthracis CDC 684 (Prokaryotes > Bacteria > Bacilli > Bacillus)
Projected from a reference pathway through KEGG orthologs, so not all of it need apply to this organism.
Class: Pathway map

[Assimilatory sulfate reduction, sulfate => H2S (module M00176, partly present)]
1. Sulfate => Adenylyl sulfate. ATP + Sulfate <=> Diphosphate + Adenylyl sulfate (R00529, EC 2.7.7.4). Catalysed by sulfate adenylyltransferase: sat (BAMEG_3151).
2. Adenylyl sulfate => 3'-Phosphoadenylyl sulfate. ATP + Adenylyl sulfate <=> ADP + 3'-Phosphoadenylyl sulfate (R00509, EC 2.7.1.25). Catalysed by adenylylsulfate kinase: cysC (BAMEG_3150).
3. 3'-Phosphoadenylyl sulfate => Sulfite. Thioredoxin + 3'-Phosphoadenylyl sulfate <=> Thioredoxin disulfide + Sulfite + Adenosine 3',5'-bisphosphate (R02021, EC 1.8.4.8). Catalysed by phosphoadenosine phosphosulfate reductase: cysH (BAMEG_3152).
4. Sulfite => Hydrogen sulfide. Hydrogen sulfide + 3 NADP+ + 3 H2O <=> Sulfite + 3 NADPH + 3 H+ (R00858, EC 1.8.1.2). Catalysed by sulfite reductase (NADPH) flavoprotein alpha-component: BAMEG_5040.

[Further reactions]
- Hydrogen sulfide => L-Cysteine. O-Acetyl-L-serine + Hydrogen sulfide <=> L-Cysteine + Acetate (R00897, EC 2.5.1.47). Catalysed by cysteine synthase: cysK1 (BAMEG_0080), cysK2 (BAMEG_2759).

[Other genes on the map]
- BAMEG_0198: conserved hypothetical protein [K16937; EC 1.8.5.2]
- BAMEG_4615: conserved hypothetical protein [K16937; EC 1.8.5.2]

[Modules complete in this genome]
- Cysteine biosynthesis, serine => cysteine (M00021)
